Cysteine and methionine metabolism in Streptococcus dysgalactiae subsp. equisimilis RE378
Subsystem of Path2Models BMID000000142368, a genome-scale metabolic model of Streptococcus dysgalactiae subsp. equisimilis RE378. It holds 16 reactions and 13 genes.
The model assigns no subsystems; reactions are grouped by the KEGG pathway of their KEGG reaction, so a group may be only a fragment of its pathway. Arrows are two-way because the pipeline did not curate directions.

reaction | equation | compartment | EC | gene rule | PMID
MNXR861_i: ATP:L-aspartate 4-phosphotransferase | ATP + L-aspartate(1-) <=> 4-phosphonato-L-aspartic acid(2-) + ADP | intracellular | 2.7.2.4 | GGS_0307 | -
MNXR832_i: L-Aspartate-4-semialdehyde:NADP+ oxidoreductase (phosphorylating) | H(+) + 4-phosphonato-L-aspartic acid(2-) + NADPH <=> L-aspartate 4-semialdehyde + NADP(+) + phosphate | intracellular | 1.2.1.11 | GGS_0985 | -
MNXR3044_i: L-Homoserine:NAD+ oxidoreductase | H(+) + NADH(2-) + L-aspartate 4-semialdehyde <=> L-homoserine zwitterion + NAD(+) | intracellular | 1.1.1.3 | GGS_0836 | -
MNXR3045_i: L-homoserine:NADP+ oxidoreductase | H(+) + L-aspartate 4-semialdehyde + NADPH <=> L-homoserine zwitterion + NADP(+) | intracellular | 1.1.1.3 | GGS_0836 | -
MNXR31849_i: 3-Mercaptolactate:NAD+ oxidoreductase | H(+) + NADH(2-) + 3-mercaptopyruvate <=> NAD(+) + 3-Mercaptolactate | intracellular | 1.1.1.27 | GGS_0887 | -
MNXR55735_i: Methylthioadenosine methylthioribohydrolase | adenine + 5-S-methyl-5-thio-alpha-D-ribofuranose <=> 5'-S-methyl-5'-thioadenosine + H2O | intracellular | 3.2.2.16, 3.2.2.9 | GGS_0472 | -
MNXR1361_i: L-cystathionine L-homocysteine-lyase (deaminating; pyruvate-forming) | H2O + L-cystathionine dizwitterion <=> homocysteine zwitterion + NH4(+) + pyruvate | intracellular | 4.4.1.8 | GGS_1858 | -
MNXR4623_i: S-(5-deoxy-D-ribos-5-yl)-L-homocysteine homocysteine-lyase [(4S)-4,5-dihydroxypentan-2,3-dione-forming] | homocysteine zwitterion + (S)-4,5-dihydroxypentane-2,3-dione <=> S-(5-deoxy-D-ribos-5-yl)-L-homocysteine zwitterion | intracellular | 4.4.1.21 | GGS_1538 | -
MNXR579_i: S-Adenosyl-L-homocysteine homocysteinylribohydrolase | adenine + S-(5-deoxy-D-ribos-5-yl)-L-homocysteine zwitterion <=> S-adenosyl-L-homocysteine + H2O | intracellular | 3.2.2.9 | GGS_0472 | -
MNXR59724_i: S-Adenosyl-L-methionine:DNA (cytosine-5-)-methyltransferase | H(+) + a DNA 5-methylcytosine + S-adenosyl-L-homocysteine <=> DNA-Cytosines + S-adenosyl-L-methionine | intracellular | 2.1.1.37 | GGS_1216 | -
MNXR3487_i: ATP:L-methionine S-adenosyltransferase | H2O + ATP + L-methionine zwitterion <=> diphosphate(3-) + S-adenosyl-L-methionine + phosphate | intracellular | 2.5.1.6 | GGS_1284 | -
MNXR1351_i: L-Cystine L-Cysteine-lyase (deaminating) | H2O + L-cystine zwitterion <=> NH4(+) + pyruvate + 3-disulfanyl-L-alanine zwitterion | intracellular | 4.4.1.1, 4.4.1.8 | GGS_1858 | -
MNXR32753_i: L-Cysteine hydrogen-sulfide-lyase (deaminating; pyruvate-forming) | H2O + L-cysteine zwitterion <=> H(+) + NH4(+) + pyruvate + hydrogen sulfide | intracellular | 4.1.99.1, 4.4.1.1, 4.4.1.8 | GGS_1858 | -
MNXR30965_i: O3-acetyl-L-serine:hydrogen-sulfide 2-amino-2-carboxyethyltransferase | acetate + L-cysteine zwitterion <=> O-acetyl-L-serine zwitterion + hydrogen sulfide | intracellular | 2.5.1.47, 2.5.1.49, 2.5.1.65, 4.2.99.8 | GGS_1518 | -
MNXR4808_i: acetyl-CoA:L-serine O-acetyltransferase | CoA + O-acetyl-L-serine zwitterion <=> acetyl-CoA(4-) + L-serine | intracellular | 2.3.1.30 | GGS_0242 | -
MNXR4815_i: L-Serine hydro-lyase | 2-aminoacrylic acid + H2O <=> L-serine | intracellular | 4.3.1.17 | GGS_1953 or GGS_1954 | -